Glycine, serine, alanine, and threonine metabolism in Escherichia hermannii NBRC 105704
Subsystem of AGORA 1.03 Escherichia hermannii NBRC 105704, a genome-scale metabolic model of Escherichia hermannii NBRC 105704. It holds 20 reactions and 31 genes.

1. aspartate kinase, irreversible (ASPKi)
   L-aspartate(1-) + ATP => 4-Phospho-L-aspartate + ADP  (cytosol)
   Genes: 1115512.3.peg.1228 or 1115512.3.peg.2791 or 1115512.3.peg.3892

2. aspartate-semialdehyde dehydrogenase (ASAD), EC 1.2.1.11
   L-Aspartate 4-semialdehyde + NADP+ + phosphate <=> 4-Phospho-L-aspartate + H+ + NADPH  (cytosol)
   Genes: 1115512.3.peg.2544 or 1115512.3.peg.754

3. choline dehydrogenase (CHOLD), EC 1.1.1, 1.1.1.1
   Choline + NAD+ => betaine aldehyde + H+ + NADH  (cytosol)
   Genes: g.24323.CDS.3192 or g.24323.CDS.2060 or g.24323.CDS.3905 or g.24323.CDS.1301 or g.24323.CDS.1253 or g.24323.CDS.2109

4. homoserine dehydrogenase (NADH) (HSDx)
   L-homoserine + NAD+ <=> L-Aspartate 4-semialdehyde + H+ + NADH  (cytosol)
   Genes: 1115512.3.peg.1228 or 1115512.3.peg.2791

5. homoserine dehydrogenase (NADPH) (HSDy), EC 1.1.1.3
   L-homoserine + NADP+ <=> L-Aspartate 4-semialdehyde + H+ + NADPH  (cytosol)
   Genes: 1115512.3.peg.1228 or 1115512.3.peg.2791

6. homoserine kinase (HSK), EC 2.7.1.39
   ATP + L-homoserine => ADP + H+ + O-phosphonato-L-homoserine(2-)  (cytosol)
   Genes: 1115512.3.peg.1229

7. Threonine Synthase (THRS), EC 4.2.3.1
   H2O + O-phosphonato-L-homoserine(2-) => phosphate + L-threonine  (cytosol)
   Genes: 1115512.3.peg.1230

8. Threonine aldolase (THRAi)
   L-threonine => acetaldehyde + Glycine  (cytosol)
   Genes: 1115512.3.peg.489

9. glycine-cleavage complex (GCCa), EC 1.4.4.2
   Glycine + H+ + Lipoylprotein => S-Aminomethyldihydrolipoylprotein + CO2  (cytosol)
   Genes: g.24323.CDS.1356

10. glycine cleavage complex (GCCb), EC 2.1.2.10
   S-Aminomethyldihydrolipoylprotein + 5,6,7,8-Tetrahydrofolate => Dihydrolipolprotein + 5,10-Methylenetetrahydrofolate + Ammonium  (cytosol)
   Genes: (g.24323.CDS.1381 and g.24323.CDS.1706) or g.24323.CDS.409

11. glycine-cleavage complex (GCCc), EC 1.8.1.4
   Dihydrolipolprotein + NAD+ => H+ + Lipoylprotein + NADH  (cytosol)
   Genes: (g.24323.CDS.1381 and g.24323.CDS.1356) or unknown genes and g.24323.CDS.1381)

12. glycine C-acetyltransferase (GLYAT), EC 2.3.1.29, 2.3.1.37
   Acetyl-CoA + Glycine <=> L-2-amino-3-oxobutanoic acid + CoA  (cytosol)
   Genes: 1115512.3.peg.2746

13. L-threonine dehydrogenase (THRD), EC 1.1.1.103
   NAD+ + L-threonine => L-2-amino-3-oxobutanoic acid + H+ + NADH  (cytosol)
   Genes: 1115512.3.peg.2747 or 1115512.3.peg.3565

14. L-Threonine Deaminase (THRD_L), EC 4.3.1.19
   L-threonine => 2-Oxobutanoate + Ammonium  (cytosol)
   Genes: 1115512.3.peg.2105 or 1115512.3.peg.3667

15. 3-Phospho-D-glycerateNAD+ 2-oxidoreductase (PGCDr)
   3-Phospho-D-glycerate + NAD+ <=> 3-phosphonatooxypyruvate(3-) + H+ + NADH  (cytosol)
   Genes: 1115512.3.peg.1367

16. Phosphoserine Transaminase (PSERT), EC 2.6.1.52
   3-phosphonatooxypyruvate(3-) + L-glutamate(1-) => 2-Oxoglutarate + O-Phospho-L-serine  (cytosol)
   Genes: 1115512.3.peg.457

17. Phosphoserine Phosphatase (L-Serine) (PSP_L), EC 3.1.3.3
   H2O + O-Phospho-L-serine => phosphate + L-serine  (cytosol)
   Genes: 1115512.3.peg.2995 or 1115512.3.peg.3710 or 1115512.3.peg.3852

18. glycine hydroxymethyltransferase (GHMT2)
   L-serine + 5,6,7,8-Tetrahydrofolate => Glycine + H2O + 5,10-Methylenetetrahydrofolate  (cytosol)
   Genes: 1115512.3.peg.920

19. serine-pyruvate aminotransferase (SPTc), EC 2.6.1.51
   pyruvate + L-serine <=> L-alanine + 3-hydroxypyruvate  (cytosol)
   Genes: g.24323.CDS.3539 and g.24323.CDS.3539

20. d_Serine deaminase (SERD_D), EC 4.3.1.18
   D-serine => Ammonium + pyruvate  (cytosol)
   Genes: g.24323.CDS.3460

Genes: 1115512.3.peg.2544, 1115512.3.peg.754, 1115512.3.peg.1228, 1115512.3.peg.2791, 1115512.3.peg.3892, g.24323.CDS.3192, g.24323.CDS.2060, g.24323.CDS.3905, g.24323.CDS.1301, g.24323.CDS.1253, g.24323.CDS.2109, g.24323.CDS.1356, g.24323.CDS.1381, g.24323.CDS.1706, g.24323.CDS.409, 1115512.3.peg.920, 1115512.3.peg.2746, 1115512.3.peg.1229, 1115512.3.peg.1367, 1115512.3.peg.457, 1115512.3.peg.2995, 1115512.3.peg.3710, 1115512.3.peg.3852, g.24323.CDS.3460, g.24323.CDS.3539, 1115512.3.peg.489, 1115512.3.peg.2747, 1115512.3.peg.3565, 1115512.3.peg.2105, 1115512.3.peg.3667, 1115512.3.peg.1230